glycogen degradation I in Streptomyces albus J1074
Subsystem of META-1 (Salb-GEM), a genome-scale metabolic model of Streptomyces albus J1074. It holds 3 reactions and 12 genes.

1. glucokinase;alpha-D-glucopyranose 6-kinase;ATP:D-glucose 6-phosphotransferase;hexokinase, EC 2.7.1.1, 2.7.1.2
   ATP + D-Glucose → ADP + D-glucose-6-phosphate + H+  (system)
   Genes: AGI86488.1 or AGI86797.1 or AGI86955.1 or AGI87175.1 or AGI87302.1 or AGI87559.1 or AGI88778.1 or AGI91076.1 or AGI91910.1

2. phosphoglucomutase;alpha-phosphoglucomutase, EC 5.4.2.2
   alpha-D-glucopyranose 1-phosphate ⇌ D-glucose-6-phosphate  (system)
   Genes: AGI90346.1 or AGI91888.1

3. amylomaltase;maltotriose alpha-1,4-glucanotransferase;maltotriose 4-alpha-glucanotransferase;maltotriose alpha-1,4-D-glucanotransferase, EC 2.4.1.25
   D-Glucose + maltotetraose ⇌ Maltose + maltotriose  (system)
   Genes: AGI90625.1

Genes: AGI86488.1, AGI86797.1, AGI86955.1, AGI87175.1, AGI87302.1, AGI87559.1, AGI88778.1, AGI91076.1, AGI91910.1, AGI90625.1, AGI90346.1, AGI91888.1